Glycerolipid metabolism in an organism or community that the file does not name (part 3 of 3)
Subsystem of bigg_universe (cdanielmachado/carveme), a genome-scale metabolic model of an organism or community that the file does not name. It holds 377 reactions.
The model file names no subsystems; reactions are grouped by the subsystem or pathway that their identifiers have in BiGG, VMH, KEGG or MetaCyc, so a group may be only a fragment of its pathway.

reaction | equation | compartment | EC | gene rule | PMID
DGDGGH1829Z12Z1627Z10Z: Digalactosyl-diacylglycerol galactohydrolase (18:2(9Z,12Z)/16:2(7Z,10)) | Digalactosyldiacylglycerol (1-(9Z,12Z)-octadecadienoyl,2-(7Z,10Z)-hexadecadienoyl, 18:2(9Z,12Z)/16:2(7Z,10Z)) + H2O ⇌ D-Galactose + Monogalactosyldiacylglycerol (1-(9Z,12Z)-octadecadienoyl,2-(7Z,10Z)-hexadecadienoyl, 18:2(9Z,12Z)/16:2(7Z,10Z)) | chloroplast | - | - | -
DGDGGH1829Z12Z1634Z7Z10Z: Digalactosyl-diacylglycerol galactohydrolase (18:2(9Z,12Z)/16:3(4Z,7Z,10Z)) | Digalactosyldiacylglycerol (1-(9Z,12Z)-octadecadienoyl,2-(4Z,7Z,10Z)-hexadecatrienoyl, 18:2(9Z,12Z)/16:3(4Z,7Z,10Z)) + H2O ⇌ D-Galactose + Monogalactosyldiacylglycerol (1-(9Z,12Z)-octadecadienoyl,2-(4Z,7Z,10Z)-hexadecatrienoyl, 18:2(9Z,12Z)/16:3(4Z,7Z,10Z)) | chloroplast | - | - | -
DGDGGH1829Z12Z1637Z10Z13Z: Digalactosyl-diacylglycerol galactohydrolase (18:2(9Z,12Z)/16:3(7Z,10Z,13Z)) | Digalactosyldiacylglycerol (1-(9Z,12Z)-octadecadienoyl,2-(7Z,10Z,13Z)-hexadecatrienoyl, 18:2(9Z,12Z)/16:3(7Z,10Z,13Z)) + H2O ⇌ D-Galactose + Monogalactosyldiacylglycerol (1-(9Z,12Z)-octadecadienoyl,2-(7Z,10Z,13Z)-hexadecatrienoyl, 18:2(9Z,12Z)/16:3(7Z,10Z,13Z)) | chloroplast | - | - | -
DGDGGH1839Z12Z15Z160: Digalactosyl-diacylglycerol galactohydrolase (18:3(9Z,12Z,15Z)/16:0) | Digalactosyldiacylglycerol (1-(9Z,12Z,15Z)-octadecatrienoyl,2-hexadecanoyl, 18:3(9Z,12Z,15Z)/16:0) + H2O ⇌ D-Galactose + Monogalactosyldiacylglycerol (1-(9Z,12Z,15Z)-octadecatrienoyl,2-hexadecanoyl, 18:3(9Z,12Z,15Z)/16:0) | chloroplast | - | - | -
DGDGGH1839Z12Z15Z1627Z10Z: Digalactosyl-diacylglycerol galactohydrolase (18:3(9Z,12Z,15Z)/16:2(7Z,10)) | Digalactosyldiacylglycerol (1-(9Z,12Z,15Z)-octadecatrienoyl,2-(7Z,10Z)-hexadecadienoyl, 18:3(9Z,12Z,15Z)/16:2(7Z,10Z)) + H2O ⇌ D-Galactose + Monogalactosyldiacylglycerol (1-(9Z,12Z,15Z)-octadecatrienoyl,2-(7Z,10Z)-hexadecadienoyl, 18:3(9Z,12Z,15Z)/16:2(7Z,10Z)) | chloroplast | - | - | -
DGDGGH1839Z12Z15Z1634Z7Z10Z: Digalactosyl-diacylglycerol galactohydrolase (18:3(9Z,12Z,15Z)/16:3(4Z,7Z,10Z)) | Digalactosyldiacylglycerol (1-(9Z,12Z,15Z)-octadecatrienoyl,2-(4Z,7Z,10Z)-hexadecatrienoyl, 18:3(9Z,12Z,15Z)/16:3(4Z,7Z,10Z)) + H2O ⇌ D-Galactose + Monogalactosyldiacylglycerol (1-(9Z,12Z,15Z)-octadecatrienoyl,2-(4Z,7Z,10Z)-hexadecatrienoyl, 18:3(9Z,12Z,15Z)/16:3(4Z,7Z,10Z)) | chloroplast | - | - | -
DGDGGH1839Z12Z15Z1637Z10Z13Z: Digalactosyl-diacylglycerol galactohydrolase (18:3(9Z,12Z,15Z)/16:3(7Z,10Z,13Z)) | Digalactosyldiacylglycerol (1-(9Z,12Z,15Z)-octadecatrienoyl,2-(7Z,10Z,13Z)-hexadecatrienoyl, 18:3(9Z,12Z,15Z)/16:3(7Z,10Z,13Z)) + H2O ⇌ D-Galactose + Monogalactosyldiacylglycerol (1-(9Z,12Z,15Z)-octadecatrienoyl,2-(7Z,10Z,13Z)-hexadecatrienoyl, 18:3(9Z,12Z,15Z)/16:3(7Z,10Z,13Z)) | chloroplast | - | - | -
DGDGGH1839Z12Z15Z1644Z7Z10Z13Z: Digalactosyl-diacylglycerol galactohydrolase (18:3(9Z,12Z,15Z)/16:4(4Z,7Z,10Z,13Z)) | Digalactosyldiacylglycerol (1-(9Z,12Z,15Z)-octadecatrienoyl,2-(4Z,7Z,10Z,13Z)-hexadecatetraenoyl, 18:3(9Z,12Z,15Z)/16:4(4Z,7Z,10Z,13Z)) + H2O ⇌ D-Galactose + Monogalactosyldiacylglycerol (1-(9Z,12Z,15Z)-octadecatrienoyl,2-(4Z,7Z,10Z,13Z)-hexadecatetraenoyl, 18:3(9Z,12Z,15Z)/16:4(4Z,7Z,10Z,13Z)) | chloroplast | - | - | -
MGDGD4DS1839Z12Z15Z1644Z7Z10Z13Z: Monogalatcosyldiacylglycerol 16-carbon delta4-desaturase (18:3(9Z,12Z,15Z)/16:4(4Z,7Z,10Z,13Z)) | Oxidized ferredoxin + Monogalactosyldiacylglycerol (1-(9Z,12Z,15Z)-octadecatrienoyl,2-(4Z,7Z,10Z)-hexadecatrienoyl, 18:3(9Z,12Z,15Z)/16:3(4Z,7Z,10Z)) + 4 NADPH + O2 ⇌ Reduced ferredoxin + 2 H2O + Monogalactosyldiacylglycerol (1-(9Z,12Z,15Z)-octadecatrienoyl,2-(4Z,7Z,10Z,13Z)-hexadecatetraenoyl, 18:3(9Z,12Z,15Z)/16:4(4Z,7Z,10Z,13Z)) + 4 NADP+ | chloroplast | - | - | -
DGDGD4DS1819Z1634Z7Z10Z: Digalatcosyldiacylglycerol 16-carbon delta4-desaturase (18:1(9Z)/16:3(4Z,7Z,10Z)) | Digalactosyldiacylglycerol (1-(9Z)-octadecenoyl,2-(7Z,10Z)-hexadecadienoyl, 18:1(9Z)/16:2(7Z,10Z)) + Oxidized ferredoxin + 4 NADPH + O2 ⇌ Digalactosyldiacylglycerol (1-(9Z)-octadecenoyl,2-(4Z,7Z,10Z)-hexadecatrienoyl, 18:1(9Z)/16:3(4Z,7Z,10Z)) + Reduced ferredoxin + 2 H2O + 4 NADP+ | chloroplast | - | - | -
DGDGW6DS1829Z12Z1634Z7Z10Z: Omega-6 desaturase (18:2(9Z,12Z)/16:3(4Z,7Z,10Z)) | Digalactosyldiacylglycerol (1-(9Z)-octadecenoyl,2-(4Z,7Z,10Z)-hexadecatrienoyl, 18:1(9Z)/16:3(4Z,7Z,10Z)) + Oxidized ferredoxin + 4 NADPH + O2 ⇌ Digalactosyldiacylglycerol (1-(9Z,12Z)-octadecadienoyl,2-(4Z,7Z,10Z)-hexadecatrienoyl, 18:2(9Z,12Z)/16:3(4Z,7Z,10Z)) + Reduced ferredoxin + 2 H2O + 4 NADP+ | chloroplast | - | - | -
DGDGD4DS1829Z12Z1634Z7Z10Z: Digalatcosyldiacylglycerol 16-carbon delta4-desaturase (18:2(9Z,12Z)/16:3(4Z,7Z,10Z)) | Digalactosyldiacylglycerol (1-(9Z,12Z)-octadecadienoyl,2-(7Z,10Z)-hexadecadienoyl, 18:2(9Z,12Z)/16:2(7Z,10Z)) + Oxidized ferredoxin + 4 NADPH + O2 ⇌ Digalactosyldiacylglycerol (1-(9Z,12Z)-octadecadienoyl,2-(4Z,7Z,10Z)-hexadecatrienoyl, 18:2(9Z,12Z)/16:3(4Z,7Z,10Z)) + Reduced ferredoxin + 2 H2O + 4 NADP+ | chloroplast | - | - | -
DGDGW3DS1839Z12Z15Z1634Z7Z10Z: Omega-3 desaturase (18:3(9Z,12Z,15Z)/16:3(4Z,7Z,10Z)) (DGDG) | Digalactosyldiacylglycerol (1-(9Z,12Z)-octadecadienoyl,2-(4Z,7Z,10Z)-hexadecatrienoyl, 18:2(9Z,12Z)/16:3(4Z,7Z,10Z)) + Oxidized ferredoxin + 4 NADPH + O2 ⇌ Digalactosyldiacylglycerol (1-(9Z,12Z,15Z)-octadecatrienoyl,2-(4Z,7Z,10Z)-hexadecatrienoyl, 18:3(9Z,12Z,15Z)/16:3(4Z,7Z,10Z)) + Reduced ferredoxin + 2 H2O + 4 NADP+ | chloroplast | - | - | -
DGDGD4DS1839Z12Z15Z1634Z7Z10Z: Digalatcosyldiacylglycerol 16-carbon delta4-desaturase (18:3(9Z,12Z,15Z)/16:3(4Z,7Z,10Z)) | Digalactosyldiacylglycerol (1-(9Z,12Z,15Z)-octadecatrienoyl,2-(7Z,10Z)-hexadecadienoyl, 18:3(9Z,12Z,15Z)/16:2(7Z,10Z)) + Oxidized ferredoxin + 4 NADPH + O2 ⇌ Digalactosyldiacylglycerol (1-(9Z,12Z,15Z)-octadecatrienoyl,2-(4Z,7Z,10Z)-hexadecatrienoyl, 18:3(9Z,12Z,15Z)/16:3(4Z,7Z,10Z)) + Reduced ferredoxin + 2 H2O + 4 NADP+ | chloroplast | - | - | -
DGDGD4DS1839Z12Z15Z1644Z7Z10Z13Z: Digalatcosyldiacylglycerol 16-carbon delta4-desaturase (18:3(9Z,12Z,15Z)/16:4(4Z,7Z,10Z,13Z)) | Digalactosyldiacylglycerol (1-(9Z,12Z,15Z)-octadecatrienoyl,2-(4Z,7Z,10Z)-hexadecatrienoyl, 18:3(9Z,12Z,15Z)/16:3(4Z,7Z,10Z)) + Oxidized ferredoxin + 4 NADPH + O2 ⇌ Digalactosyldiacylglycerol (1-(9Z,12Z,15Z)-octadecatrienoyl,2-(4Z,7Z,10Z,13Z)-hexadecatetraenoyl, 18:3(9Z,12Z,15Z)/16:4(4Z,7Z,10Z,13Z)) + Reduced ferredoxin + 2 H2O + 4 NADP+ | chloroplast | - | - | -
DGDGW3DS1839Z12Z15Z1644Z7Z10Z13Z: Omega-3 desaturase (18:3(9Z,12Z,15Z)/16:4(4Z,7Z,10Z,13Z)) (DGDG) | Digalactosyldiacylglycerol (1-(9Z,12Z,15Z)-octadecatrienoyl,2-(7Z,10Z,13Z)-hexadecatrienoyl, 18:3(9Z,12Z,15Z)/16:3(7Z,10Z,13Z)) + Oxidized ferredoxin + 4 NADPH + O2 ⇌ Digalactosyldiacylglycerol (1-(9Z,12Z,15Z)-octadecatrienoyl,2-(4Z,7Z,10Z,13Z)-hexadecatetraenoyl, 18:3(9Z,12Z,15Z)/16:4(4Z,7Z,10Z,13Z)) + Reduced ferredoxin + 2 H2O + 4 NADP+ | chloroplast | - | - | -
DGDGD7DS1819Z1617Z: Digalatcosyldiacylglycerol palmitate delta7-desaturase (18:1(9Z)/16:1(7Z)) | Digalactosyldiacylglycerol (1-(9Z)-octadecenoyl,2-hexadecanoyl, 18:1(9Z)/16:0) + Oxidized ferredoxin + 4 NADPH + O2 ⇌ Digalactosyldiacylglycerol (1-(9Z)-octadecenoyl,2-(7Z)-hexadecenoyl, 18:1(9Z)/16:1(7Z)) + Reduced ferredoxin + 2 H2O + 4 NADP+ | chloroplast | - | - | -
DGDGW6DS1819Z1627Z10Z: Omega-6 desaturase (18:1(9Z)/16:2(7Z,10Z)) (DGDG) | Digalactosyldiacylglycerol (1-(9Z)-octadecenoyl,2-(7Z)-hexadecenoyl, 18:1(9Z)/16:1(7Z)) + Oxidized ferredoxin + 4 NADPH + O2 ⇌ Digalactosyldiacylglycerol (1-(9Z)-octadecenoyl,2-(7Z,10Z)-hexadecadienoyl, 18:1(9Z)/16:2(7Z,10Z)) + Reduced ferredoxin + 2 H2O + 4 NADP+ | chloroplast | - | - | -
DGDGW3DS1819Z1637Z10Z13Z: Omega-3 desaturase (18:1(9Z)/16:3(7Z,10Z,13Z)) (DGDG) | Digalactosyldiacylglycerol (1-(9Z)-octadecenoyl,2-(7Z,10Z)-hexadecadienoyl, 18:1(9Z)/16:2(7Z,10Z)) + Oxidized ferredoxin + 4 NADPH + O2 ⇌ Digalactosyldiacylglycerol (1-(9Z)-octadecenoyl,2-(7Z,10Z,13Z)-hexadecatrienoyl, 18:1(9Z)/16:3(7Z,10Z,13Z)) + Reduced ferredoxin + 2 H2O + 4 NADP+ | chloroplast | - | - | -
DGDGW6DS1829Z12Z1637Z10Z13Z: Omega-6 desaturase (18:2(9Z,12Z)/16:3(7Z,10Z,13Z)) (DGDG) | Digalactosyldiacylglycerol (1-(9Z)-octadecenoyl,2-(7Z,10Z,13Z)-hexadecatrienoyl, 18:1(9Z)/16:3(7Z,10Z,13Z)) + Oxidized ferredoxin + 4 NADPH + O2 ⇌ Digalactosyldiacylglycerol (1-(9Z,12Z)-octadecadienoyl,2-(7Z,10Z,13Z)-hexadecatrienoyl, 18:2(9Z,12Z)/16:3(7Z,10Z,13Z)) + Reduced ferredoxin + 2 H2O + 4 NADP+ | chloroplast | - | - | -
DGDGW3DS1829Z12Z1637Z10Z13Z: Omega-3 desaturase (18:2(9Z,12Z)/16:3(7Z,10Z,13Z)) (DGDG) | Digalactosyldiacylglycerol (1-(9Z,12Z)-octadecadienoyl,2-(7Z,10Z)-hexadecadienoyl, 18:2(9Z,12Z)/16:2(7Z,10Z)) + Oxidized ferredoxin + 4 NADPH + O2 ⇌ Digalactosyldiacylglycerol (1-(9Z,12Z)-octadecadienoyl,2-(7Z,10Z,13Z)-hexadecatrienoyl, 18:2(9Z,12Z)/16:3(7Z,10Z,13Z)) + Reduced ferredoxin + 2 H2O + 4 NADP+ | chloroplast | - | - | -
DGDGW3DS1839Z12Z15Z1637Z10Z13Z1: Omega-3 desaturase (18:3(9Z,12Z,15Z)/16:3(7Z,10Z,13Z)) (DGDG) | Digalactosyldiacylglycerol (1-(9Z,12Z)-octadecadienoyl,2-(7Z,10Z,13Z)-hexadecatrienoyl, 18:2(9Z,12Z)/16:3(7Z,10Z,13Z)) + Oxidized ferredoxin + 4 NADPH + O2 ⇌ Digalactosyldiacylglycerol (1-(9Z,12Z,15Z)-octadecatrienoyl,2-(7Z,10Z,13Z)-hexadecatrienoyl, 18:3(9Z,12Z,15Z)/16:3(7Z,10Z,13Z)) + Reduced ferredoxin + 2 H2O + 4 NADP+ | chloroplast | - | - | -
DGDGW3DS1839Z12Z15Z1637Z10Z13Z2: Omega-3 desaturase (18:3(9Z,12Z,15Z)/16:3(7Z,10Z,13Z)) (DGDG) | Digalactosyldiacylglycerol (1-(9Z,12Z,15Z)-octadecatrienoyl,2-(7Z,10Z)-hexadecadienoyl, 18:3(9Z,12Z,15Z)/16:2(7Z,10Z)) + Oxidized ferredoxin + 4 NADPH + O2 ⇌ Digalactosyldiacylglycerol (1-(9Z,12Z,15Z)-octadecatrienoyl,2-(7Z,10Z,13Z)-hexadecatrienoyl, 18:3(9Z,12Z,15Z)/16:3(7Z,10Z,13Z)) + Reduced ferredoxin + 2 H2O + 4 NADP+ | chloroplast | - | - | -
DGDGD7DS1829Z12Z1617Z: Digalatcosyldiacylglycerol palmitate delta7-desaturase (18:2(9Z,12Z)/16:1(7Z)) | Digalactosyldiacylglycerol (1-(9Z,12Z)-octadecadienoyl,2-hexadecanoyl, 18:2(9Z,12Z)/16:0) + Oxidized ferredoxin + 4 NADPH + O2 ⇌ Digalactosyldiacylglycerol (1-(9Z,12Z)-octadecadienoyl,2-(7Z)-hexadecenoyl, 18:2(9Z,12Z)/16:1(7Z)) + Reduced ferredoxin + 2 H2O + 4 NADP+ | chloroplast | - | - | -
DGDGW6DS1829Z12Z1617Z: Omega-6 desaturase (18:2(9Z,12Z)/16:1(7Z)) (DGDG) | Digalactosyldiacylglycerol (1-(9Z)-octadecenoyl,2-(7Z)-hexadecenoyl, 18:1(9Z)/16:1(7Z)) + Oxidized ferredoxin + 4 NADPH + O2 ⇌ Digalactosyldiacylglycerol (1-(9Z,12Z)-octadecadienoyl,2-(7Z)-hexadecenoyl, 18:2(9Z,12Z)/16:1(7Z)) + Reduced ferredoxin + 2 H2O + 4 NADP+ | chloroplast | - | - | -
DGDGW6DS1829Z12Z1627Z10Z2: Omega-6 desaturase (18:2(9Z,12Z)/16:2(7Z,10Z)) (DGDG) | Digalactosyldiacylglycerol (1-(9Z,12Z)-octadecadienoyl,2-(7Z)-hexadecenoyl, 18:2(9Z,12Z)/16:1(7Z)) + Oxidized ferredoxin + 4 NADPH + O2 ⇌ Digalactosyldiacylglycerol (1-(9Z,12Z)-octadecadienoyl,2-(7Z,10Z)-hexadecadienoyl, 18:2(9Z,12Z)/16:2(7Z,10Z)) + Reduced ferredoxin + 2 H2O + 4 NADP+ | chloroplast | - | - | -
DGDGW3DS1839Z12Z15Z1627Z10Z: Omega-3 desaturase (18:3(9Z,12Z,15Z)/16:2(7Z,10Z)) (DGDG) | Digalactosyldiacylglycerol (1-(9Z,12Z)-octadecadienoyl,2-(7Z,10Z)-hexadecadienoyl, 18:2(9Z,12Z)/16:2(7Z,10Z)) + Oxidized ferredoxin + 4 NADPH + O2 ⇌ Digalactosyldiacylglycerol (1-(9Z,12Z,15Z)-octadecatrienoyl,2-(7Z,10Z)-hexadecadienoyl, 18:3(9Z,12Z,15Z)/16:2(7Z,10Z)) + Reduced ferredoxin + 2 H2O + 4 NADP+ | chloroplast | - | - | -
DGDGW3DS1839Z12Z15Z160: Omega-3 desaturase (18:3(9Z,12Z,15Z)/16:0) (DGDG) | Digalactosyldiacylglycerol (1-(9Z,12Z)-octadecadienoyl,2-hexadecanoyl, 18:2(9Z,12Z)/16:0) + Oxidized ferredoxin + 4 NADPH + O2 ⇌ Digalactosyldiacylglycerol (1-(9Z,12Z,15Z)-octadecatrienoyl,2-hexadecanoyl, 18:3(9Z,12Z,15Z)/16:0) + Reduced ferredoxin + 2 H2O + 4 NADP+ | chloroplast | - | - | -
DGDGW6DS1829Z12Z160: Omega-6 desaturase (18:2(9Z,12Z)/16:0) (DGDG) | Digalactosyldiacylglycerol (1-(9Z)-octadecenoyl,2-hexadecanoyl, 18:1(9Z)/16:0) + Oxidized ferredoxin + 4 NADPH + O2 ⇌ Digalactosyldiacylglycerol (1-(9Z,12Z)-octadecadienoyl,2-hexadecanoyl, 18:2(9Z,12Z)/16:0) + Reduced ferredoxin + 2 H2O + 4 NADP+ | chloroplast | - | - | -
DGDGW6DS1829Z12Z1619Z: Omega-6 desaturase (18:2(9Z,12Z)/16:1(9Z)) (DGDG) | Digalactosyldiacylglycerol (1-(9Z)-octadecenoyl,2-(9Z)-hexadecenoyl, 18:1(9Z)/16:1(9Z)) + Oxidized ferredoxin + 4 NADPH + O2 ⇌ Digalactosyldiacylglycerol (1-(9Z,12Z)-octadecadienoyl,2-(9Z)-hexadecenoyl, 18:2(9Z,12Z)/16:1(9Z)) + Reduced ferredoxin + 2 H2O + 4 NADP+ | chloroplast | - | - | -
DGDGW6DS1829Z12Z1627Z10Z1: Omega-6 desaturase (18:2(9Z,12Z)/16:2(7Z,10Z)) (DGDG) | Digalactosyldiacylglycerol (1-(9Z)-octadecenoyl,2-(7Z,10Z)-hexadecadienoyl, 18:1(9Z)/16:2(7Z,10Z)) + Oxidized ferredoxin + 4 NADPH + O2 ⇌ Digalactosyldiacylglycerol (1-(9Z,12Z)-octadecadienoyl,2-(7Z,10Z)-hexadecadienoyl, 18:2(9Z,12Z)/16:2(7Z,10Z)) + Reduced ferredoxin + 2 H2O + 4 NADP+ | chloroplast | - | - | -
MGDGD4DS1819Z1644Z7Z10Z13Z: Monogalatcosyldiacylglycerol 16-carbon delta4-desaturase (18:1(9Z)/16:4(4Z,7Z,10Z,13Z)) | Oxidized ferredoxin + Monogalactosyldiacylglycerol (1-(9Z)-octadecenoyl,2-(7Z,10Z,13Z)-hexadecatrienoyl, 18:1(9Z)/16:3(7Z,10Z,13Z)) + 4 NADPH + O2 ⇌ Reduced ferredoxin + 2 H2O + Monogalactosyldiacylglycerol (1-(9Z)-octadecenoyl,2-(4Z,7Z,10Z,13Z)-hexadecatetraenoyl, 18:1(9Z)/16:4(4Z,7Z,10Z,13Z)) + 4 NADP+ | chloroplast | - | - | -
MGDGD4DS1829Z12Z1634Z7Z10Z: Monogalatcosyldiacylglycerol 16-carbon delta4-desaturase (18:2(9Z,12Z)/16:3(4Z,7Z,10Z)) | Oxidized ferredoxin + Monogalactosyldiacylglycerol (1-(9Z,12Z)-octadecadienoyl,2-(7Z,10Z)-hexadecadienoyl, 18:2(9Z,12Z)/16:2(7Z,10Z)) + 4 NADPH + O2 ⇌ Reduced ferredoxin + 2 H2O + Monogalactosyldiacylglycerol (1-(9Z,12Z)-octadecadienoyl,2-(4Z,7Z,10Z)-hexadecatrienoyl, 18:2(9Z,12Z)/16:3(4Z,7Z,10Z)) + 4 NADP+ | chloroplast | - | - | -
MGDGD4DS1829Z12Z1644Z7Z10Z13Z: Monogalatcosyldiacylglycerol 16-carbon delta4-desaturase (18:2(9Z,12Z)/16:4(4Z,7Z,10Z,13Z)) | Oxidized ferredoxin + Monogalactosyldiacylglycerol (1-(9Z,12Z)-octadecadienoyl,2-(7Z,10Z,13Z)-hexadecatrienoyl, 18:2(9Z,12Z)/16:3(7Z,10Z,13Z)) + 4 NADPH + O2 ⇌ Reduced ferredoxin + 2 H2O + Monogalactosyldiacylglycerol (1-(9Z,12Z)-octadecadienoyl,2-(4Z,7Z,10Z,13Z)-hexadecatetraenoyl, 18:2(9Z,12Z)/16:4(4Z,7Z,10Z,13Z)) + 4 NADP+ | chloroplast | - | - | -
MGDGD4DS1839Z12Z15Z1634Z7Z10Z: Monogalatcosyldiacylglycerol 16-carbon delta4-desaturase (18:3(9Z,12Z,15Z)/16:3(4Z,7Z,10Z)) | Oxidized ferredoxin + Monogalactosyldiacylglycerol (1-(9Z,12Z,15Z)-octadecatrienoyl,2-(7Z,10Z)-hexadecadienoyl, 18:3(9Z,12Z,15Z)/16:2(7Z,10Z)) + 4 NADPH + O2 ⇌ Reduced ferredoxin + 2 H2O + Monogalactosyldiacylglycerol (1-(9Z,12Z,15Z)-octadecatrienoyl,2-(4Z,7Z,10Z)-hexadecatrienoyl, 18:3(9Z,12Z,15Z)/16:3(4Z,7Z,10Z)) + 4 NADP+ | chloroplast | - | - | -
MGDGD7DS1819Z1617Z: Monogalatcosyldiacylglycerol palmitate delta7-desaturase (18:1(9Z)/16:1(7Z)) | Oxidized ferredoxin + Monogalactosyldiacylglycerol (1-(9Z)-octadecenoyl,2-hexadecanoyl, 18:1(9Z)/16:0) + 4 NADPH + O2 ⇌ Reduced ferredoxin + 2 H2O + Monogalactosyldiacylglycerol (1-(9Z)-octadecenoyl,2-(7Z)-hexadecenoyl, 18:1(9Z)/16:1(7Z)) + 4 NADP+ | chloroplast | - | - | -
MGDGD7DS1829Z12Z1617Z: Monogalatcosyldiacylglycerol palmitate delta7-desaturase (18:2(9Z,12Z)/16:1(7Z)) | Oxidized ferredoxin + Monogalactosyldiacylglycerol (1-(9Z,12Z)-octadecadienoyl,2-hexadecanoyl, 18:2(9Z,12Z)/16:0) + 4 NADPH + O2 ⇌ Reduced ferredoxin + 2 H2O + Monogalactosyldiacylglycerol (1-(9Z,12Z)-octadecadienoyl,2-(7Z)-hexadecenoyl, 18:2(9Z,12Z)/16:1(7Z)) + 4 NADP+ | chloroplast | - | - | -
MGDGW3DS1819Z1637Z10Z13Z: Omega-3 desaturase (18:1(9Z)/16:3(7Z,10Z,13Z)) (MGDG) | Oxidized ferredoxin + Monogalactosyldiacylglycerol (1-(9Z)-octadecenoyl,2-(7Z,10Z)-hexadecadienoyl, 18:1(9Z)/16:2(7Z,10Z)) + 4 NADPH + O2 ⇌ Reduced ferredoxin + 2 H2O + Monogalactosyldiacylglycerol (1-(9Z)-octadecenoyl,2-(7Z,10Z,13Z)-hexadecatrienoyl, 18:1(9Z)/16:3(7Z,10Z,13Z)) + 4 NADP+ | chloroplast | - | - | -
MGDGW3DS1829Z12Z1637Z10Z13Z: Omega-3 desaturase (18:2(9Z,12Z)/16:3(7Z,10Z,13Z)) (MGDG) | Oxidized ferredoxin + Monogalactosyldiacylglycerol (1-(9Z,12Z)-octadecadienoyl,2-(7Z,10Z)-hexadecadienoyl, 18:2(9Z,12Z)/16:2(7Z,10Z)) + 4 NADPH + O2 ⇌ Reduced ferredoxin + 2 H2O + Monogalactosyldiacylglycerol (1-(9Z,12Z)-octadecadienoyl,2-(7Z,10Z,13Z)-hexadecatrienoyl, 18:2(9Z,12Z)/16:3(7Z,10Z,13Z)) + 4 NADP+ | chloroplast | - | - | -
MGDGW3DS1829Z12Z1644Z7Z10Z13Z: Omega-3 desaturase (18:2(9Z,12Z)/16:4(4Z,7Z,10Z,13Z)) | Oxidized ferredoxin + Monogalactosyldiacylglycerol (1-(9Z,12Z)-octadecadienoyl,2-(4Z,7Z,10Z)-hexadecatrienoyl, 18:2(9Z,12Z)/16:3(4Z,7Z,10Z)) + 4 NADPH + O2 ⇌ Reduced ferredoxin + 2 H2O + Monogalactosyldiacylglycerol (1-(9Z,12Z)-octadecadienoyl,2-(4Z,7Z,10Z,13Z)-hexadecatetraenoyl, 18:2(9Z,12Z)/16:4(4Z,7Z,10Z,13Z)) + 4 NADP+ | chloroplast | - | - | -
MGDGW3DS1839Z12Z15Z160: Omega-3 desaturase (18:3(9Z,12Z,15Z)/16:0) (MGDG) | Oxidized ferredoxin + Monogalactosyldiacylglycerol (1-(9Z,12Z)-octadecadienoyl,2-hexadecanoyl, 18:2(9Z,12Z)/16:0) + 4 NADPH + O2 ⇌ Reduced ferredoxin + 2 H2O + Monogalactosyldiacylglycerol (1-(9Z,12Z,15Z)-octadecatrienoyl,2-hexadecanoyl, 18:3(9Z,12Z,15Z)/16:0) + 4 NADP+ | chloroplast | - | - | -
MGDGW3DS1839Z12Z15Z1627Z10Z: Omega-3 desaturase (18:3(9Z,12Z,15Z)/16:2(7Z,10Z)) (MGDG) | Oxidized ferredoxin + Monogalactosyldiacylglycerol (1-(9Z,12Z)-octadecadienoyl,2-(7Z,10Z)-hexadecadienoyl, 18:2(9Z,12Z)/16:2(7Z,10Z)) + 4 NADPH + O2 ⇌ Reduced ferredoxin + 2 H2O + Monogalactosyldiacylglycerol (1-(9Z,12Z,15Z)-octadecatrienoyl,2-(7Z,10Z)-hexadecadienoyl, 18:3(9Z,12Z,15Z)/16:2(7Z,10Z)) + 4 NADP+ | chloroplast | - | - | -
MGDGW3DS1839Z12Z15Z1634Z7Z10Z: Omega-3 desaturase (18:3(9Z,12Z,15Z)/16:3(4Z,7Z,10Z)) (MGDG) | Oxidized ferredoxin + Monogalactosyldiacylglycerol (1-(9Z,12Z)-octadecadienoyl,2-(4Z,7Z,10Z)-hexadecatrienoyl, 18:2(9Z,12Z)/16:3(4Z,7Z,10Z)) + 4 NADPH + O2 ⇌ Reduced ferredoxin + 2 H2O + Monogalactosyldiacylglycerol (1-(9Z,12Z,15Z)-octadecatrienoyl,2-(4Z,7Z,10Z)-hexadecatrienoyl, 18:3(9Z,12Z,15Z)/16:3(4Z,7Z,10Z)) + 4 NADP+ | chloroplast | - | - | -
MGDGW3DS1839Z12Z15Z1637Z10Z13Z1: Omega-3 desaturase (18:3(9Z,12Z,15Z)/16:3(7Z,10Z,13Z)) (MGDG) | Oxidized ferredoxin + Monogalactosyldiacylglycerol (1-(9Z,12Z)-octadecadienoyl,2-(7Z,10Z,13Z)-hexadecatrienoyl, 18:2(9Z,12Z)/16:3(7Z,10Z,13Z)) + 4 NADPH + O2 ⇌ Reduced ferredoxin + 2 H2O + Monogalactosyldiacylglycerol (1-(9Z,12Z,15Z)-octadecatrienoyl,2-(7Z,10Z,13Z)-hexadecatrienoyl, 18:3(9Z,12Z,15Z)/16:3(7Z,10Z,13Z)) + 4 NADP+ | chloroplast | - | - | -
MGDGW3DS1839Z12Z15Z1637Z10Z13Z2: Omega-3 desaturase (18:3(9Z,12Z,15Z)/16:3(7Z,10Z,13Z)) (MGDG) | Oxidized ferredoxin + Monogalactosyldiacylglycerol (1-(9Z,12Z,15Z)-octadecatrienoyl,2-(7Z,10Z)-hexadecadienoyl, 18:3(9Z,12Z,15Z)/16:2(7Z,10Z)) + 4 NADPH + O2 ⇌ Reduced ferredoxin + 2 H2O + Monogalactosyldiacylglycerol (1-(9Z,12Z,15Z)-octadecatrienoyl,2-(7Z,10Z,13Z)-hexadecatrienoyl, 18:3(9Z,12Z,15Z)/16:3(7Z,10Z,13Z)) + 4 NADP+ | chloroplast | - | - | -
MGDGW3DS1839Z12Z15Z1644Z7Z10Z13Z1: Omega-3 desaturase (18:3(9Z,12Z,15Z)/16:4(4Z,7Z,10Z,13Z)) (MGDG) | Oxidized ferredoxin + Monogalactosyldiacylglycerol (1-(9Z,12Z)-octadecadienoyl,2-(4Z,7Z,10Z,13Z)-hexadecatetraenoyl, 18:2(9Z,12Z)/16:4(4Z,7Z,10Z,13Z)) + 4 NADPH + O2 ⇌ Reduced ferredoxin + 2 H2O + Monogalactosyldiacylglycerol (1-(9Z,12Z,15Z)-octadecatrienoyl,2-(4Z,7Z,10Z,13Z)-hexadecatetraenoyl, 18:3(9Z,12Z,15Z)/16:4(4Z,7Z,10Z,13Z)) + 4 NADP+ | chloroplast | - | - | -
MGDGW3DS1839Z12Z15Z1644Z7Z10Z13Z2: Omega-3 desaturase (18:3(9Z,12Z,15Z)/16:4(4Z,7Z,10Z,13Z)) (MGDG) | Oxidized ferredoxin + Monogalactosyldiacylglycerol (1-(9Z,12Z,15Z)-octadecatrienoyl,2-(7Z,10Z,13Z)-hexadecatrienoyl, 18:3(9Z,12Z,15Z)/16:3(7Z,10Z,13Z)) + 4 NADPH + O2 ⇌ Reduced ferredoxin + 2 H2O + Monogalactosyldiacylglycerol (1-(9Z,12Z,15Z)-octadecatrienoyl,2-(4Z,7Z,10Z,13Z)-hexadecatetraenoyl, 18:3(9Z,12Z,15Z)/16:4(4Z,7Z,10Z,13Z)) + 4 NADP+ | chloroplast | - | - | -
MGDGW6DS1819Z1627Z10Z: Omega-6 desaturase (18:1(9Z)/16:2(7Z,10Z)) (MGDG) | Oxidized ferredoxin + Monogalactosyldiacylglycerol (1-(9Z)-octadecenoyl,2-(7Z)-hexadecenoyl, 18:1(9Z)/16:1(7Z)) + 4 NADPH + O2 ⇌ Reduced ferredoxin + 2 H2O + Monogalactosyldiacylglycerol (1-(9Z)-octadecenoyl,2-(7Z,10Z)-hexadecadienoyl, 18:1(9Z)/16:2(7Z,10Z)) + 4 NADP+ | chloroplast | - | - | -
MGDGW6DS1829Z12Z160: Omega-6 desaturase (18:2(9Z,12Z)/16:0) (MGDG) | Oxidized ferredoxin + Monogalactosyldiacylglycerol (1-(9Z)-octadecenoyl,2-hexadecanoyl, 18:1(9Z)/16:0) + 4 NADPH + O2 ⇌ Reduced ferredoxin + 2 H2O + Monogalactosyldiacylglycerol (1-(9Z,12Z)-octadecadienoyl,2-hexadecanoyl, 18:2(9Z,12Z)/16:0) + 4 NADP+ | chloroplast | - | - | -
MGDGW6DS1829Z12Z1617Z: Omega-6 desaturase (18:2(9Z,12Z)/16:1(7Z)) (MGDG) | Oxidized ferredoxin + Monogalactosyldiacylglycerol (1-(9Z)-octadecenoyl,2-(7Z)-hexadecenoyl, 18:1(9Z)/16:1(7Z)) + 4 NADPH + O2 ⇌ Reduced ferredoxin + 2 H2O + Monogalactosyldiacylglycerol (1-(9Z,12Z)-octadecadienoyl,2-(7Z)-hexadecenoyl, 18:2(9Z,12Z)/16:1(7Z)) + 4 NADP+ | chloroplast | - | - | -
MGDGW6DS1829Z12Z1619Z: Omega-6 desaturase (18:2(9Z,12Z)/16:1(9Z)) (MGDG) | Oxidized ferredoxin + Monogalactosyldiacylglycerol (1-(9Z)-octadecenoyl,2-(9Z)-hexadecenoyl, 18:1(9Z)/16:1(9Z)) + 4 NADPH + O2 ⇌ Reduced ferredoxin + 2 H2O + Monogalactosyldiacylglycerol (1-(9Z,12Z)-octadecadienoyl,2-(9Z)-hexadecenoyl, 18:2(9Z,12Z)/16:1(9Z)) + 4 NADP+ | chloroplast | - | - | -
MGDGW6DS1829Z12Z1627Z10Z1: Omega-6 desaturase (18:2(9Z,12Z)/16:2(7Z,10Z)) (MGDG) | Oxidized ferredoxin + Monogalactosyldiacylglycerol (1-(9Z)-octadecenoyl,2-(7Z,10Z)-hexadecadienoyl, 18:1(9Z)/16:2(7Z,10Z)) + 4 NADPH + O2 ⇌ Reduced ferredoxin + 2 H2O + Monogalactosyldiacylglycerol (1-(9Z,12Z)-octadecadienoyl,2-(7Z,10Z)-hexadecadienoyl, 18:2(9Z,12Z)/16:2(7Z,10Z)) + 4 NADP+ | chloroplast | - | - | -
MGDGW6DS1829Z12Z1627Z10Z2: Omega-6 desaturase (18:2(9Z,12Z)/16:2(7Z,10Z)) (MGDG) | Oxidized ferredoxin + Monogalactosyldiacylglycerol (1-(9Z,12Z)-octadecadienoyl,2-(7Z)-hexadecenoyl, 18:2(9Z,12Z)/16:1(7Z)) + 4 NADPH + O2 ⇌ Reduced ferredoxin + 2 H2O + Monogalactosyldiacylglycerol (1-(9Z,12Z)-octadecadienoyl,2-(7Z,10Z)-hexadecadienoyl, 18:2(9Z,12Z)/16:2(7Z,10Z)) + 4 NADP+ | chloroplast | - | - | -
MGDGW6DS1829Z12Z1637Z10Z13Z: Omega-6 desaturase (18:2(9Z,12Z)/16:3(7Z,10Z,13Z)) (MGDG) | Oxidized ferredoxin + Monogalactosyldiacylglycerol (1-(9Z)-octadecenoyl,2-(7Z,10Z,13Z)-hexadecatrienoyl, 18:1(9Z)/16:3(7Z,10Z,13Z)) + 4 NADPH + O2 ⇌ Reduced ferredoxin + 2 H2O + Monogalactosyldiacylglycerol (1-(9Z,12Z)-octadecadienoyl,2-(7Z,10Z,13Z)-hexadecatrienoyl, 18:2(9Z,12Z)/16:3(7Z,10Z,13Z)) + 4 NADP+ | chloroplast | - | - | -
MGDGW6DS1829Z12Z1644Z7Z10Z13Z: Omega-6 desaturase (18:2(9Z,12Z)/16:4(4Z,7Z,10Z,13Z)) | Oxidized ferredoxin + Monogalactosyldiacylglycerol (1-(9Z)-octadecenoyl,2-(4Z,7Z,10Z,13Z)-hexadecatetraenoyl, 18:1(9Z)/16:4(4Z,7Z,10Z,13Z)) + 4 NADPH + O2 ⇌ Reduced ferredoxin + 2 H2O + Monogalactosyldiacylglycerol (1-(9Z,12Z)-octadecadienoyl,2-(4Z,7Z,10Z,13Z)-hexadecatetraenoyl, 18:2(9Z,12Z)/16:4(4Z,7Z,10Z,13Z)) + 4 NADP+ | chloroplast | - | - | -
SQDGW3DS1839Z12Z15Z160: Omega-3 desaturase (18:3(9Z,12Z,15Z)/16:0) (SQDG) | Oxidized ferredoxin + 4 NADPH + O2 + Sulfoquinovosyldiacylglycerol (1-(9Z,12Z)-octadecadienoyl,2-hexadecanoyl, 18:2(9Z,12Z)/16:0) ⇌ Reduced ferredoxin + 2 H2O + 4 NADP+ + Sulfoquinovosyldiacylglycerol (1-(9Z,12Z,15Z)-octadecatrienoyl,2-hexadecanoyl, 18:3(9Z,12Z,15Z)/16:0) | chloroplast | - | - | -
SQDGW6DS1829Z12Z160: Omega-6 desaturase (18:2(9Z,12Z)/16:0) (SQDG) | Oxidized ferredoxin + 4 NADPH + O2 + Sulfoquinovosyldiacylglycerol (1-(9Z)-octadecenoyl,2-hexadecanoyl, 18:1(9Z)/16:0) ⇌ Reduced ferredoxin + 2 H2O + 4 NADP+ + Sulfoquinovosyldiacylglycerol (1-(9Z,12Z)-octadecadienoyl,2-hexadecanoyl, 18:2(9Z,12Z)/16:0) | chloroplast | - | - | -
DGDGS1819Z160: Digalactosyldiacylglycerol synthase (18:1(9Z)/16:0) | Monogalactosyldiacylglycerol (1-(9Z)-octadecenoyl,2-hexadecanoyl, 18:1(9Z)/16:0) + UDPgalactose ⇌ Digalactosyldiacylglycerol (1-(9Z)-octadecenoyl,2-hexadecanoyl, 18:1(9Z)/16:0) + H+ + UDP | chloroplast | - | - | -
MGDGS1819Z160: Monogalactosyldiacylglycerol synthase (18:1(9Z)/16:0) | 1,2-Diacyl-sn-glycerol (1-(9Z)-octadecenoyl,2-hexadecanoyl, 18:1(9Z)/16:0) + UDPgalactose ⇌ H+ + Monogalactosyldiacylglycerol (1-(9Z)-octadecenoyl,2-hexadecanoyl, 18:1(9Z)/16:0) + UDP | chloroplast | - | - | -
DGDGS1819Z1619Z: Digalactosyldiacylglycerol synthase (18:1(9Z)/16:1(9Z)) | Monogalactosyldiacylglycerol (1-(9Z)-octadecenoyl,2-(9Z)-hexadecenoyl, 18:1(9Z)/16:1(9Z)) + UDPgalactose ⇌ Digalactosyldiacylglycerol (1-(9Z)-octadecenoyl,2-(9Z)-hexadecenoyl, 18:1(9Z)/16:1(9Z)) + H+ + UDP | chloroplast | - | - | -
DAGK1819Z160h: Diacylglycerol kinase (18:1(9Z)/16:0) | 1,2-Diacyl-sn-glycerol (1-(9Z)-octadecenoyl,2-hexadecanoyl, 18:1(9Z)/16:0) + ATP ⇌ ADP + H+ + 1-(9Z)-octadecenoyl,2-hexadecanoyl-sn-glycerol 3-phosphate | chloroplast | - | - | -
PAPA1819Z160h: Phosphatidate phosphatase (18:1(9Z)/16:0) | H2O + 1-(9Z)-octadecenoyl,2-hexadecanoyl-sn-glycerol 3-phosphate ⇌ 1,2-Diacyl-sn-glycerol (1-(9Z)-octadecenoyl,2-hexadecanoyl, 18:1(9Z)/16:0) + Phosphate | chloroplast | - | - | -
SQDGS1819Z160: Sulfolipid synthase (18:1(9Z)/16:0) | 1,2-Diacyl-sn-glycerol (1-(9Z)-octadecenoyl,2-hexadecanoyl, 18:1(9Z)/16:0) + UDP-6-sulfoquinovose ⇌ H+ + Sulfoquinovosyldiacylglycerol (1-(9Z)-octadecenoyl,2-hexadecanoyl, 18:1(9Z)/16:0) + UDP | chloroplast | - | - | -
DAGK18111Z1819Zh: Diacylglycerol kinase (18:1(11Z)/18:1(9Z)), chloroplast | 1,2-Diacyl-sn-glycerol (1-(11Z)-octadecenoyl,2-(9Z)-octadecenoyl, 18:1(11Z)/18:1(9Z)) + ATP ⇌ ADP + H+ + 1-(11Z)-octadecenoyl,2-(9Z)-octadecenoyl-sn-glycerol 3-phosphate | chloroplast | - | - | -
PAPA18111Z1819Zh: Phosphatidate phosphatase (18:1(11Z)/18:1(9Z)), chloroplast | H2O + 1-(11Z)-octadecenoyl,2-(9Z)-octadecenoyl-sn-glycerol 3-phosphate ⇌ 1,2-Diacyl-sn-glycerol (1-(11Z)-octadecenoyl,2-(9Z)-octadecenoyl, 18:1(11Z)/18:1(9Z)) + Phosphate | chloroplast | - | - | -
DAGK18111Z160h: Diacylglycerol kinase (18:1(11Z)/16:0) | 1,2-Diacyl-sn-glycerol (1-(11Z)-octadecenoyl,2-hexadecanoyl, 18:1(11Z)/16:0) + ATP ⇌ ADP + H+ + 1-(11Z)-octadecenoyl,2-hexadecanoyl-sn-glycerol 3-phosphate | chloroplast | - | - | -
PAPA18111Z160h: Phosphatidate phosphatase (18:1(11Z)/16:0) | H2O + 1-(11Z)-octadecenoyl,2-hexadecanoyl-sn-glycerol 3-phosphate ⇌ 1,2-Diacyl-sn-glycerol (1-(11Z)-octadecenoyl,2-hexadecanoyl, 18:1(11Z)/16:0) + Phosphate | chloroplast | - | - | -
SQDGS18111Z160: Sulfolipid synthase (18:1(11Z)/16:0) | 1,2-Diacyl-sn-glycerol (1-(11Z)-octadecenoyl,2-hexadecanoyl, 18:1(11Z)/16:0) + UDP-6-sulfoquinovose ⇌ H+ + Sulfoquinovosyldiacylglycerol (1-(11Z)-octadecenoyl,2-hexadecanoyl, 18:1(11Z)/16:0) + UDP | chloroplast | - | - | -
DAGK1801819Zh: Diacylglycerol kinase (18:0/18:1(9Z)), chloroplast | 1,2-Diacyl-sn-glycerol (1-octadecanoyl,2-(9Z)-octadecenoyl, 18:0/18:1(9Z)) + ATP ⇌ ADP + H+ + 1-octadecanoyl,2-(9Z)-octadecenoyl-sn-glycerol 3-phosphate | chloroplast | - | - | -
PAPA1801819Zh: Phosphatidate phosphatase (18:0/18:1(9Z)), chloroplast | H2O + 1-octadecanoyl,2-(9Z)-octadecenoyl-sn-glycerol 3-phosphate ⇌ 1,2-Diacyl-sn-glycerol (1-octadecanoyl,2-(9Z)-octadecenoyl, 18:0/18:1(9Z)) + Phosphate | chloroplast | - | - | -
DAGK160h: Diacylglycerol kinase (n-C16:0) | 1,2-Diacyl-sn-glycerol (dihexadecanoyl, n-C16:0) + ATP ⇌ ADP + H+ + 1,2-dihexadecanoyl-sn-glycerol 3-phosphate | chloroplast | 2.7.1.107 | - | -
PAPA160h: Phosphatidate phosphatase (n-C16:0) | H2O + 1,2-dihexadecanoyl-sn-glycerol 3-phosphate ⇌ 1,2-Diacyl-sn-glycerol (dihexadecanoyl, n-C16:0) + Phosphate | chloroplast | 3.1.3.4 | - | -
SQDGS160: Sulfolipid synthase (16:0/16:0) | 1,2-Diacyl-sn-glycerol (dihexadecanoyl, n-C16:0) + UDP-6-sulfoquinovose ⇌ H+ + Sulfoquinovosyldiacylglycerol (n-C16 0) + UDP | chloroplast | - | - | -
DAGK1601819Zh: Diacylglycerol kinase (16:0/18:1(9Z)), chloroplast | 1,2-Diacyl-sn-glycerol (1-hexadecanoyl,2-(9Z)-octadecenoyl, 16:0/18:1(9Z)) + ATP ⇌ ADP + H+ + 1-hexadecanoyl,2-(9Z)-octadecenoyl-sn-glycerol 3-phosphate | chloroplast | - | - | -
PAPA1601819Zh: Phosphatidate phosphatase (16:0/18:1(9Z)), chloroplast | H2O + 1-hexadecanoyl,2-(9Z)-octadecenoyl-sn-glycerol 3-phosphate ⇌ 1,2-Diacyl-sn-glycerol (1-hexadecanoyl,2-(9Z)-octadecenoyl, 16:0/18:1(9Z)) + Phosphate | chloroplast | - | - | -
GLYALDDr: D-Glyceraldehyde dehydrogenase | D-Glyceraldehyde + H2O + NAD+ ⇌ (R)-Glycerate + 2 H+ + NADH | cytosol | 1.2.1.3 | - | -
MCHD | Myristoyl-CoA + 1-tetradecanoyl-sn-glycerol 3-phosphate ⇌ CoA + 1,2-ditetradecanoyl-sn-glycerol 3-phosphate | cytosol | - | - | -
DTPH_2 | ADP + 1,2-ditetradecanoyl-sn-glycerol 3-phosphate ⇌ ATP + 1,2-Diacyl-sn-glycerol ditetradecanoyl | cytosol | - | - | -
UDSDM | 1,2-Diacyl-sn-glycerol ditetradecanoyl + UDPglucose ⇌ Monoglucosyl-1,2 dimyristoylglycerol + UDP | cytosol | - | - | -
PGMHDGM | Diglucosyl-1,2 dimyristoylglycerol + Phosphatidylglycerol ditetradecanoyl ⇌ Glycerophosphoglycoglycerolipid + Monoglucosyl-1,2 dimyristoylglycerol | cytosol | - | - | -
PGHDGM | Diglucosyl-1,2 dipalmitoylglycerol + Phosphatidylglycerol dihexadecanoyl ⇌ Glycerophosphoglycoglycerolipid + Monoglucosyl-1,2 dipalmitoylglycerol | cytosol | - | - | -
PGOHDGM | Diglucosyl-1,2 distearoylglycerol + Phosphatidylglycerol dioctadecanoyl ⇌ Glycerophosphoglycoglycerolipid + Monoglucosyl-1,2 distearoylglycerol | cytosol | - | - | -
UDMGS | 1,2-Diacyl-sn-glycerol dioctadecanoyl + UDPglucose ⇌ Monoglucosyl-1,2 distearoylglycerol + UDP | cytosol | - | - | -
UMGSDS | Monoglucosyl-1,2 distearoylglycerol + UDPglucose ⇌ Diglucosyl-1,2 distearoylglycerol + UDP | cytosol | - | - | -
UDGMS | 1,2-Diacyl-sn-glycerol dihexadecanoyl + UDPglucose ⇌ Monoglucosyl-1,2 dipalmitoylglycerol + UDP | cytosol | - | - | -
UDMDP | Monoglucosyl-1,2 dipalmitoylglycerol + UDPglucose ⇌ Diglucosyl-1,2 dipalmitoylglycerol + UDP | cytosol | - | - | -
UMGDS | Monoglucosyl-1,2 dimyristoylglycerol + UDPglucose ⇌ Diglucosyl-1,2 dimyristoylglycerol + UDP | cytosol | - | - | -
PCHD | 1-hexadecanoyl-sn-glycerol 3-phosphate + Palmitoyl-CoA ⇌ CoA + 1,2-dihexadecanoyl-sn-glycerol 3-phosphate | cytosol | - | - | -
DHPH | ADP + 1,2-dihexadecanoyl-sn-glycerol 3-phosphate ⇌ ATP + 1,2-Diacyl-sn-glycerol dihexadecanoyl | cytosol | - | - | -
PEDS1801829Z12Z: Oleate desaturase (18:0/18:2(9Z,12Z)) | 2 NADH + O2 + Phosphatidylethanolamine (18:0/18:1(9Z)) ⇌ 2 H2O + 2 NAD+ + Phosphatidylethanolamine (18:0/18:2(9Z,12Z)) | cytosol | - | - | -
PED5DS1801835Z9Z12Z: Delta5 desaturase (18:0/18:3(5Z,9Z,12Z)) | 2 NADH + O2 + Phosphatidylethanolamine (18:0/18:2(9Z,12Z)) ⇌ 2 H2O + 2 NAD+ + Phosphatidylethanolamine (18:0/18:3(5Z,9Z,12Z)) | cytosol | - | - | -
PEDS1801845Z9Z12Z15Z: Linoleate desaturase (18:0/18:4(5Z,9Z,12Z,15Z)) | 2 NADH + O2 + Phosphatidylethanolamine (18:0/18:3(5Z,9Z,12Z)) ⇌ 2 H2O + 2 NAD+ + Phosphatidylethanolamine (18:0/18:4(5Z,9Z,12Z,15Z)) | cytosol | - | - | -
PEDS18111Z1829Z12Z: Oleate desaturase (18:1(11Z)/18:2(9Z,12Z)) (PE) | 2 NADH + O2 + Phosphatidylethanolamine (18:1(11Z)/18:1(9Z)) ⇌ 2 H2O + 2 NAD+ + Phosphatidylethanolamine (18:1(11Z)/18:2(9Z,12Z)) | cytosol | - | - | -
PED5DS18111Z1835Z9Z12Z: Delta5 desaturase (18:1(11Z)/18:3(5Z,9Z,12Z)) (PE) | 2 NADH + O2 + Phosphatidylethanolamine (18:1(11Z)/18:2(9Z,12Z)) ⇌ 2 H2O + 2 NAD+ + Phosphatidylethanolamine (18:1(11Z)/18:3(5Z,9Z,12Z)) | cytosol | - | - | -
PEDS18111Z1845Z9Z12Z15Z: Linoleate desaturase (18:1(11Z)/18:4(5Z,9Z,12Z,15Z)) (PE) | 2 NADH + O2 + Phosphatidylethanolamine (18:1(11Z)/18:3(5Z,9Z,12Z)) ⇌ 2 H2O + 2 NAD+ + Phosphatidylethanolamine (18:1(11Z)/18:4(5Z,9Z,12Z,15Z)) | cytosol | - | - | -
PEDS1819Z1829Z12Z: Oleate desaturase (18:1(9Z)/18:2(9Z,12Z)) (PE) | 2 NADH + O2 + Phosphatidylethanolamine (18:1(9Z)/18:1(9Z)) ⇌ 2 H2O + 2 NAD+ + Phosphatidylethanolamine (18:1(9Z)/18:2(9Z,12Z)) | cytosol | - | - | -
PED5DS1819Z1835Z9Z12Z: Delta5 desaturase (18:1(9Z)/18:3(5Z,9Z,12Z)) (PE) | 2 NADH + O2 + Phosphatidylethanolamine (18:1(9Z)/18:2(9Z,12Z)) ⇌ 2 H2O + 2 NAD+ + Phosphatidylethanolamine (18:1(9Z)/18:3(5Z,9Z,12Z)) | cytosol | - | - | -
PEDS1819Z1845Z9Z12Z15Z: Linoleate desaturase (18:1(9Z)/18:4(5Z,9Z,12Z,15Z)) (PE) | 2 NADH + O2 + Phosphatidylethanolamine (18:1(9Z)/18:3(5Z,9Z,12Z)) ⇌ 2 H2O + 2 NAD+ + Phosphatidylethanolamine (18:1(9Z)/18:4(5Z,9Z,12Z,15Z)) | cytosol | - | - | -
PEDS1829Z12Z1835Z9Z12Z: Oleate desaturase (18:2(9Z,12Z)/18:3(5Z,9Z,12Z)) (PE) | 2 NADH + O2 + Phosphatidylethanolamine (18:1(9Z)/18:3(5Z,9Z,12Z)) ⇌ 2 H2O + 2 NAD+ + Phosphatidylethanolamine (18:2(9Z,12Z)/18:3(5Z,9Z,12Z)) | cytosol | - | - | -
SQDGATCA18111Z160: Sulfolipid 2'-O-acyltransferase (2'-18:3(5,9,12,15)/18:1(11Z)/16:0) | Coniferonyl-coa + Sulfoquinovosyldiacylglycerol (1-(11Z)-octadecenoyl,2-hexadecanoyl, 18:1(11Z)/16:0) ⇌ 2'-O-all-cis-5,9,12,15-octadecatetraenoyl-sulfoquinovosyldiacylglycerol (2'-18:4(5,9,12,15)/18:1(11Z)/16:0) + CoA | cytosol | - | - | -
SQDGATCA1819Z160: Sulfolipid 2'-O-acyltransferase (2'-18:4(5,9,12,15)/18:1(9Z)/16:0) | Coniferonyl-coa + Sulfoquinovosyldiacylglycerol (1-(9Z)-octadecenoyl,2-hexadecanoyl, 18:1(9Z)/16:0) ⇌ 2'-O-all-cis-5,9,12,15-octadecatetraenoyl-sulfoquinovosyldiacylglycerol (2'-18:4(5,9,12,15)/18:1(9Z)/16:0) + CoA | cytosol | - | - | -
ASQDCADS1829Z12Z160: Oleate desaturase (2'-18:4(5Z,9Z,12Z,15Z)/18:2(9Z,12Z)/16:0) | 2'-O-all-cis-5,9,12,15-octadecatetraenoyl-sulfoquinovosyldiacylglycerol (2'-18:4(5,9,12,15)/18:1(9Z)/16:0) + 2 NADH + O2 ⇌ 2'-O-all-cis-5,9,12,15-octadecatetraenoyl-sulfoquinovosyldiacylglycerol (2'-18:4(5,9,12,15)/18:2(9Z,12Z)/16:0) + 2 H2O + 2 NAD+ | cytosol | - | - | -
ASQDCADS1839Z12Z15Z160: Linoleate desaturase (2'-18:4(5Z,9Z,12Z,15Z)/18:3(9Z,12Z,15Z)/16:0) | 2'-O-all-cis-5,9,12,15-octadecatetraenoyl-sulfoquinovosyldiacylglycerol (2'-18:4(5,9,12,15)/18:2(9Z,12Z)/16:0) + 2 NADH + O2 ⇌ 2'-O-all-cis-5,9,12,15-octadecatetraenoyl-sulfoquinovosyldiacylglycerol (2'-18:4(5,9,12,15)/18:3(9Z,12Z,15Z)/16:0) + 2 H2O + 2 NAD+ | cytosol | - | - | -
SQDGATPA18111Z160: Sulfolipid 2'-O-acyltransferase (2'-18:3(5,9,12)/18:1(11Z)/16:0) | Pinolenyl-coa + Sulfoquinovosyldiacylglycerol (1-(11Z)-octadecenoyl,2-hexadecanoyl, 18:1(11Z)/16:0) ⇌ 2'-O-all-cis-5,9,12-octadecatrienoyl-sulfoquinovosyldiacylglycerol (2'-18:3(5,9,12)/18:1(11Z)/16:0) + CoA | cytosol | - | - | -
SQDGATPA1819Z160: Sulfolipid 2'-O-acyltransferase (2'-18:3(5,9,12)/18:1(9Z)/16:0) | Pinolenyl-coa + Sulfoquinovosyldiacylglycerol (1-(9Z)-octadecenoyl,2-hexadecanoyl, 18:1(9Z)/16:0) ⇌ 2'-O-all-cis-5,9,12-octadecatrienoyl-sulfoquinovosyldiacylglycerol (2'-18:3(5,9,12)/18:1(9Z)/16:0) + CoA | cytosol | - | - | -
ASQDPADS1829Z12Z160: Oleate desaturase (2'-18:3(5Z,9Z,12Z)/18:2(9Z,12Z)/16:0) | 2'-O-all-cis-5,9,12-octadecatrienoyl-sulfoquinovosyldiacylglycerol (2'-18:3(5,9,12)/18:1(9Z)/16:0) + 2 NADH + O2 ⇌ 2'-O-all-cis-5,9,12-octadecatrienoyl-sulfoquinovosyldiacylglycerol (2'-18:3(5,9,12)/18:2(9Z,12Z)/16:0) + 2 H2O + 2 NAD+ | cytosol | - | - | -
ASQDPADS1839Z12Z15Z160: Linoleate desaturase (2'-18:3(5Z,9Z,12Z)/18:3(9Z,12Z,15Z)/16:0) | 2'-O-all-cis-5,9,12-octadecatrienoyl-sulfoquinovosyldiacylglycerol (2'-18:3(5,9,12)/18:2(9Z,12Z)/16:0) + 2 NADH + O2 ⇌ 2'-O-all-cis-5,9,12-octadecatrienoyl-sulfoquinovosyldiacylglycerol (2'-18:3(5,9,12)/18:3(9Z,12Z,15Z)/16:0) + 2 H2O + 2 NAD+ | cytosol | - | - | -
SRCHD | 1-octadecanoyl-sn-glycerol 3-phosphate + Stearoyl-CoA ⇌ CoA + 1,2-dioctadecanoyl-sn-glycerol 3-phosphate | cytosol | - | - | -
DOPH | ADP + 1,2-dioctadecanoyl-sn-glycerol 3-phosphate ⇌ ATP + 1,2-Diacyl-sn-glycerol dioctadecanoyl | cytosol | - | - | -
UDPSQS: UDP-sulfoquinovose synthase | Sulfite + UDPglucose ⇌ H2O + UDP-6-sulfoquinovose | chloroplast | 3.13.1.1 | - | -
r0246: Glycerol:NADP+ oxidoreductase Glycerolipid metabolism EC:1.1.1.72 EC:1.1.1.2 | Glycerol + NADP+ ⇌ D-Glyceraldehyde + H+ + NADPH | mitochondria | 1.1.1.2, 1.1.1.21, 1.1.1.372, 1.1.1.72 | - | -
r0393: D-Glyceraldehyde:NAD+ oxidoreductase Glycerolipid metabolism EC:1.2.1.3 | D-Glyceraldehyde + H2O + NAD+ ⇌ (R)-Glycerate + 2 H+ + NADH | mitochondria | 1.2.1.3 | - | -
G3PD1irm: Glycerol 3 phosphate dehydrogenase  NAD   mitochondrial | Dihydroxyacetone phosphate + H+ + NADH ⇌ Glycerol 3-phosphate + NAD+ | mitochondria | 1.1.1.8, 1.1.1.94 | - | -
G3PDm: Glycerol 3 phosphate dehydrogenase  FAD   mitochondrial | FAD + Glycerol 3-phosphate ⇌ Dihydroxyacetone phosphate + FADH2 | mitochondria | 1.1.5.3, 1.1.99.5 | - | -